Anaplerotic Reactions in an organism or community that the file does not name
Subsystem of SRR9219958.asm1 (Gibbons-Lab/2021_microbiome_course_data), a genome-scale metabolic model of an organism or community that the file does not name. It holds 4 reactions and 3 genes.
The model file names no subsystems; reactions are grouped by the subsystem or pathway that their identifiers have in BiGG, VMH, KEGG or MetaCyc, so a group may be only a fragment of its pathway.

1. Malic enzyme (NAD), EC 1.1.1.38, 1.1.1.39
   L-Malate + NAD+ → CO2 + NADH + Pyruvate  (cytosol)
   Genes: k141_35_67

2. Malic enzyme (NADP), EC 1.1.1.40
   L-Malate + NADP+ → CO2 + NADPH + Pyruvate  (cytosol)
   Genes: k141_113_7 or k141_35_67

3. Inorganic diphosphatase, EC 3.6.1.1
   H2O + Diphosphate → H+ + 2 Phosphate  (cytosol)
   Genes: k141_75_94

4. Inorganic triphosphatase, EC 3.6.1.25
   H2O + Inorganic triphosphate → H+ + Phosphate + Diphosphate  (cytosol)
   Genes: k141_75_94

Genes: k141_35_67, k141_113_7, k141_75_94